Citrate cycle (TCA cycle) in Cutibacterium acnes
Subsystem of 1747.94 (emmamglass/PATHGENN), a genome-scale metabolic model of Cutibacterium acnes. It holds 12 reactions and 20 genes.
The model file names no subsystems; reactions are grouped by the subsystem or pathway that their identifiers have in BiGG, VMH, KEGG or MetaCyc, so a group may be only a fragment of its pathway.
Gene identifiers with a prefix, such as pad:TIIST44_04280, appear to be sequence matches in KEGG and can belong to other species.

1. Fumarate Hydratase (rxn33856_c), EC 4.2.1.2
   L-Malate <=> Fumarate + H2O  (cytosol)
   Genes: pad:TIIST44_04280

2. Complex_II (rxn30643_c), EC 1.3.5.1
   Q + Succinate <=> QH2 + Fumarate  (cytosol)
   Genes: caba:SBC2_75270 or pad:TIIST44_09880 or cacn:RN83_05105 or tdf:H9L22_16675 or pad:TIIST44_00160 or pak:HMPREF0675_4492 or pad:TIIST44_00165 or pad:TIIST44_09885 or xya:ET471_09525

3. Succinate Thiokinase (rxn28991_c), EC 6.2.1.5
   ATP + CoA + Succinate <=> ADP + Phosphate + Succinyl-CoA  (cytosol)
   Genes: pad:TIIST44_01590 or pad:TIIST44_01595

4. 2-oxoacid dehydrogenase family protein (rxn31235_c), EC 2.3.1.61
   Dihydrolipoamide-E + Succinyl-CoA <=> S-Succinyldihydrolipoamide-E + CoA  (cytosol)
   Genes: pad:TIIST44_10990

5. 2-oxoglutarate dehydrogenase E1 component, putative / oxoglutarate decarboxylase, putative / alpha-ketoglutaric dehydrogenase, putative (rxn31243_c), EC 1.2.4.2
   3-Carboxy-1-hydroxypropyl-ThPP + Enzyme N6-(lipoyl)lysine <=> TPP + S-Succinyldihydrolipoamide-E  (cytosol)
   Genes: pac:PPA1261

6. 2-Oxoglutarate Dehydrogenase E1 Component, Putative / Oxoglutarate Decarboxylase, Putative / Alpha-Ketoglutaric Dehydrogenase, Putative (rxn31217_c), EC 1.2.4.2
   2-Oxoglutarate + TPP + H+ => 3-Carboxy-1-hydroxypropyl-ThPP + CO2  (cytosol)
   Genes: pac:PPA1261

7. Malate Dehydrogenase (Nad) (rxn34245_c), EC 1.1.1.299, 1.1.1.37
   NAD + L-Malate <=> NADH + Oxaloacetate + H+  (cytosol)
   Genes: pad:TIIST44_01520

8. Citrate Synthase (rxn34204_c), EC 2.3.3.1, 2.3.3.16, 2.3.3.3
   H2O + Acetyl-CoA + Oxaloacetate => CoA + H+ + Citrate  (cytosol)
   Genes: pac:PPA1423 or pad:TIIST44_04175

9. Aconitate Hydratase (rxn33231_c), EC 4.2.1.3, 4.2.1.4
   Citrate <=> H2O + cis-Aconitate  (cytosol)
   Genes: hyf:DTO96_101282 or pad:TIIST44_09315

10. Aconitate Hydratase, Cytoplasmic, Putative / Citrate Hydro-Lyase/Aconitase, Putative (rxn34304_c), EC 4.2.1.3
   cis-Aconitate + H2O <=> Isocitrate  (cytosol)
   Genes: hyf:DTO96_101282 or pad:TIIST44_09315

11. Isocitrate:Nadp+ Oxidoreductase (rxn32171_c), EC 1.1.1.42
   Isocitrate + NADP <=> NADPH + H+ + Oxalosuccinate  (cytosol)
   Genes: pad:TIIST44_01510

12. IDH (ambiguous) (rxn25051_c), EC 1.1.1.42, 4.1.1.-
   Oxalosuccinate + H+ => CO2 + 2-Oxoglutarate  (cytosol)
   Genes: pad:TIIST44_01510